Mergem of iYO844 translated to bigg (mergem v1.1.0) (felipeg210303/B.-subtilis-FBA): Terpenoid backbone biosynthesis
Organism: Bacillus subtilis subsp. subtilis str. 168
3 reactions and 2 genes.
The model file names no subsystems; reactions are grouped by the subsystem or pathway that their identifiers have in BiGG, VMH, KEGG or MetaCyc, so a group may be only a fragment of its pathway.

1. 1-hydroxy-2-methyl-2-(E)-butenyl 4-diphosphate reductase (ipdp), EC 1.17.1.2
   1-hydroxy-2-methyl-2-(E)-butenyl 4-diphosphate + H+ + NADH -> H2O + Isopentenyl diphosphate + NAD+  (cytosol)
   Genes: ispH

2. Geranylgeranyltranstransferase, EC 2.5.1.81
   Geranylgeranyl diphosphate + Isopentenyl diphosphate -> All trans Pentaprenyl diphosphate + Diphosphate  (cytosol)

3. Hydroxymethylglutaryl-CoA lyase, EC 4.1.3.4
   Hydroxymethylglutaryl CoA -> Acetoacetate + Acetyl-CoA  (cytosol)
   Genes: ldeG

Genes: ispH, ldeG